Transport, Inner Membrane in an organism or community that the file does not name (part 1 of 2)
Subsystem of CA1 (SystemsBioinformatics/pub-data), a genome-scale metabolic model of an organism or community that the file does not name. It holds 154 reactions and 136 genes.
The model file names no subsystems; reactions are grouped by the subsystem or pathway that their identifiers have in BiGG, VMH, KEGG or MetaCyc, so a group may be only a fragment of its pathway.

1. 1,2 diacylglycerol transport via flipping (periplasm to cytoplasm, n-C18:1) (R_12DGR181tipp)
   1,2-Diacyl-sn-glycerol (dioctadec-11-enoyl, n-C18:1) [periplasm] → 1,2-Diacyl-sn-glycerol (dioctadec-11-enoyl, n-C18:1) [cytosol]
   Note: MetaNetX (MNX) Equation: MNXR13

2. 2-Acyl-sn-glycero-3-phosphatidate (n-C12:0) transporter via facilitated diffusion (periplasm) (R_2AGPA120tipp)
   2-dodecanoyl-sn-glycerol 3-phosphate [periplasm] → 2-dodecanoyl-sn-glycerol 3-phosphate [cytosol]
   Genes: BP3557
   Note: MetaNetX (MNX) Equation: MNXR48

3. 2-Acyl-sn-glycero-3-phosphatidate (n-C14:0) transporter via facilitated diffusion (periplasm) (R_2AGPA140tipp)
   2-tetradecanoyl-sn-glycerol 3-phosphate [periplasm] → 2-tetradecanoyl-sn-glycerol 3-phosphate [cytosol]
   Genes: BP3557
   Note: MetaNetX (MNX) Equation: MNXR49

4. 2-Acyl-sn-glycero-3-phosphatidate (n-C14:1) transporter via facilitated diffusion (periplasm) (R_2AGPA141tipp)
   2-tetradec-7-enoyl-sn-glycerol 3-phosphate [periplasm] → 2-tetradec-7-enoyl-sn-glycerol 3-phosphate [cytosol]
   Genes: BP3557
   Note: MetaNetX (MNX) Equation: MNXR50

5. 2-Acyl-sn-glycero-3-phosphatidate (n-C16:0) transporter via facilitated diffusion (periplasm) (R_2AGPA160tipp)
   2-hexadecanoyl-sn-glycerol 3-phosphate [periplasm] → 2-hexadecanoyl-sn-glycerol 3-phosphate [cytosol]
   Genes: BP3557
   Note: MetaNetX (MNX) Equation: MNXR81334

6. 2-Acyl-sn-glycero-3-phosphatidate (n-C16:1) transporter via facilitated diffusion (periplasm) (R_2AGPA161tipp)
   2-hexadec-9-enoyl-sn-glycerol 3-phosphate [periplasm] → 2-hexadec-9-enoyl-sn-glycerol 3-phosphate [cytosol]
   Genes: BP3557
   Note: MetaNetX (MNX) Equation: MNXR52

7. 2-Acyl-sn-glycero-3-phosphatidate (n-C18:0) transporter via facilitated diffusion (periplasm) (R_2AGPA180tipp)
   2-octadecanoyl-sn-glycerol 3-phosphate [periplasm] → 2-octadecanoyl-sn-glycerol 3-phosphate [cytosol]
   Genes: BP3557
   Note: MetaNetX (MNX) Equation: MNXR81335

8. 2-Acyl-sn-glycero-3-phosphatidate (n-C18:1) transporter via facilitated diffusion (periplasm) (R_2AGPA181tipp)
   2-octadec-11-enoyl-sn-glycerol 3-phosphate [periplasm] → 2-octadec-11-enoyl-sn-glycerol 3-phosphate [cytosol]
   Genes: BP3557
   Note: MetaNetX (MNX) Equation: MNXR54

9. 2-Acyl-sn-glycero-3-phosphoethanolamine (n-C12:0) transporter via facilitated diffusion (periplasm) (R_2AGPE120tipp)
   2-Acyl-sn-glycero-3-phosphoethanolamine (n-C12:0) [periplasm] → 2-Acyl-sn-glycero-3-phosphoethanolamine (n-C12:0) [cytosol]
   Genes: BP3557
   Note: MetaNetX (MNX) Equation: MNXR68130

10. 2-Acyl-sn-glycero-3-phosphoethanolamine (n-C14:0) transporter via facilitated diffusion (periplasm) (R_2AGPE140tipp)
   2-Acyl-sn-glycero-3-phosphoethanolamine (n-C14:0) [periplasm] → 2-Acyl-sn-glycero-3-phosphoethanolamine (n-C14:0) [cytosol]
   Genes: BP3557
   Note: MetaNetX (MNX) Equation: MNXR68131

11. 2-Acyl-sn-glycero-3-phosphoethanolamine (n-C14:1) transporter via facilitated diffusion (periplasm) (R_2AGPE141tipp)
   2-Acyl-sn-glycero-3-phosphoethanolamine (n-C14:1) [periplasm] → 2-Acyl-sn-glycero-3-phosphoethanolamine (n-C14:1) [cytosol]
   Genes: BP3557
   Note: MetaNetX (MNX) Equation: MNXR57

12. 2-Acyl-sn-glycero-3-phosphoethanolamine (n-C16:0) transporter via facilitated diffusion (periplasm) (R_2AGPE160tipp)
   2-Acyl-sn-glycero-3-phosphoethanolamine (n-C16:0) [periplasm] → 2-Acyl-sn-glycero-3-phosphoethanolamine (n-C16:0) [cytosol]
   Genes: BP3557
   Note: MetaNetX (MNX) Equation: MNXR68132

13. 2-Acyl-sn-glycero-3-phosphoethanolamine (n-C16:1) transporter via facilitated diffusion (periplasm) (R_2AGPE161tipp)
   2-Acyl-sn-glycero-3-phosphoethanolamine (n-C16:1) [periplasm] → 2-Acyl-sn-glycero-3-phosphoethanolamine (n-C16:1) [cytosol]
   Genes: BP3557
   Note: MetaNetX (MNX) Equation: MNXR59

14. 2-Acyl-sn-glycero-3-phosphoethanolamine (n-C18:0) transporter via facilitated diffusion (periplasm) (R_2AGPE180tipp)
   2-Acyl-sn-glycero-3-phosphoethanolamine (n-C18:0) [periplasm] → 2-Acyl-sn-glycero-3-phosphoethanolamine (n-C18:0) [cytosol]
   Genes: BP3557
   Note: MetaNetX (MNX) Equation: MNXR68133

15. 2-Acyl-sn-glycero-3-phosphoethanolamine (n-C18:1) transporter via facilitated diffusion (periplasm) (R_2AGPE181tipp)
   2-Acyl-sn-glycero-3-phosphoethanolamine (n-C18:1) [periplasm] → 2-Acyl-sn-glycero-3-phosphoethanolamine (n-C18:1) [cytosol]
   Genes: BP3557
   Note: MetaNetX (MNX) Equation: MNXR61

16. 2-Acyl-sn-glycero-3-phosphoglycerol (n-C12:0) transporter via facilitated diffusion (periplasm) (R_2AGPG120tipp)
   2-Acyl-sn-glycero-3-phosphoglycerol (n-C12:0) [periplasm] → 2-Acyl-sn-glycero-3-phosphoglycerol (n-C12:0) [cytosol]
   Genes: BP3557
   Note: MetaNetX (MNX) Equation: MNXR69

17. 2-Acyl-sn-glycero-3-phosphoglycerol (n-C14:0) transporter via facilitated diffusion (periplasm) (R_2AGPG140tipp)
   2-Acyl-sn-glycero-3-phosphoglycerol (n-C14:0) [periplasm] → 2-Acyl-sn-glycero-3-phosphoglycerol (n-C14:0) [cytosol]
   Genes: BP3557
   Note: MetaNetX (MNX) Equation: MNXR68139

18. 2-Acyl-sn-glycero-3-phosphoglycerol (n-C14:1) transporter via facilitated diffusion (periplasm) (R_2AGPG141tipp)
   2-Acyl-sn-glycero-3-phosphoglycerol (n-C14:1) [periplasm] → 2-Acyl-sn-glycero-3-phosphoglycerol (n-C14:1) [cytosol]
   Genes: BP3557
   Note: MetaNetX (MNX) Equation: MNXR71

19. 2-Acyl-sn-glycero-3-phosphoglycerol (n-C16:0) transporter via facilitated diffusion (periplasm) (R_2AGPG160tipp)
   2-Acyl-sn-glycero-3-phosphoglycerol (n-C16:0) [periplasm] → 2-Acyl-sn-glycero-3-phosphoglycerol (n-C16:0) [cytosol]
   Genes: BP3557
   Note: MetaNetX (MNX) Equation: MNXR68140

20. 2-Acyl-sn-glycero-3-phosphoglycerol (n-C16:1) transporter via facilitated diffusion (periplasm) (R_2AGPG161tipp)
   2-Acyl-sn-glycero-3-phosphoglycerol (n-C16:1) [periplasm] → 2-Acyl-sn-glycero-3-phosphoglycerol (n-C16:1) [cytosol]
   Genes: BP3557
   Note: MetaNetX (MNX) Equation: MNXR73

21. 2-Acyl-sn-glycero-3-phosphoglycerol (n-C18:0) transporter via facilitated diffusion (periplasm) (R_2AGPG180tipp)
   2-Acyl-sn-glycero-3-phosphoglycerol (n-C18:0) [periplasm] → 2-Acyl-sn-glycero-3-phosphoglycerol (n-C18:0) [cytosol]
   Genes: BP3557
   Note: MetaNetX (MNX) Equation: MNXR68141

22. 2-Acyl-sn-glycero-3-phosphoglycerol (n-C18:1) transporter via facilitated diffusion (periplasm) (R_2AGPG181tipp)
   2-Acyl-sn-glycero-3-phosphoglycerol (n-C18:1) [periplasm] → 2-Acyl-sn-glycero-3-phosphoglycerol (n-C18:1) [cytosol]
   Genes: BP3557
   Note: MetaNetX (MNX) Equation: MNXR75

23. 2DHGLCNkt tpp (R_2DHGLCNkt_tpp)
   H+ [periplasm] + 2-Dehydro-D-gluconate [periplasm] → H+ [cytosol] + 2-Dehydro-D-gluconate [cytosol]
   Note: MetaNetX (MNX) Equation: MNXR68149

24. 4-hydroxybenzoaldehyde transport in via proton symport  (periplasm) (R_4HBALDt2pp)
   H+ [periplasm] + 4-Hydroxybenzaldehyde [periplasm] → H+ [cytosol] + 4-Hydroxybenzaldehyde [cytosol]
   Note: MetaNetX (MNX) Equation: MNXR81396

25. 4 hydroxyphenylacetate transport in via proton symport periplasm (R_4HOXPACt2pp)
   H+ [periplasm] + 4-Hydroxyphenylacetate [periplasm] → H+ [cytosol] + 4-Hydroxyphenylacetate [cytosol]
   Genes: BP0888 or BP2451
   Note: MetaNetX (MNX) Equation: MNXR69250

26. 5-Dehydro-D-gluconate transport via proton symport, reversible (periplasm) (R_5DGLCNt2rpp)
   H+ [periplasm] + 5-Dehydro-D-gluconate [periplasm] ⇌ H+ [cytosol] + 5-Dehydro-D-gluconate [cytosol]
   Note: MetaNetX (MNX) Equation: MNXR54924
BioCyc: META:TRANS-RXN0-228

27. Acetoacetate transport via proton symport  (periplasm) (R_ACACt2pp)
   H+ [periplasm] + Acetoacetate [periplasm] ⇌ H+ [cytosol] + Acetoacetate [cytosol]
   Genes: BP0404
   Note: MetaNetX (MNX) Equation: MNXR351

28. N-Acetyl-D-glucosamine transport via PEP:Pyr PTS  (periplasm) (R_ACGAptspp)
   Phosphoenolpyruvate [cytosol] + N-Acetyl-D-glucosamine [periplasm] → Pyruvate [cytosol] + N-Acetyl-D-glucosamine 6-phosphate [cytosol]
   Genes: BP1502
   Note: MetaNetX (MNX) Equation: MNXR81468

29. Pyruvate reversible transport via proton symport (periplasm) (R_PYRt2rpp)
   H+ [periplasm] + Pyruvate [periplasm] ⇌ H+ [cytosol] + Pyruvate [cytosol]
   Genes: BP2478
   Note: MetaNetX (MNX) Equation: MNXR4552

30. Cisaconitate transport periplasm (R_ACONCtupp)
   Cis-Aconitate [periplasm] → Cis-Aconitate [cytosol]
   Note: MetaNetX (MNX) Equation: MNXR439

31. Acetate reversible transport via proton symport (periplasm) (R_ACt2rpp)
   H+ [periplasm] + Acetate [periplasm] ⇌ H+ [cytosol] + Acetate [cytosol]
   Genes: BP2478
   Note: MetaNetX (MNX) Equation: MNXR463
BioCyc: META:TRANS-RXN0-571

32. Na+/Acetate symport (periplasm) (R_ACt4pp)
   Sodium [periplasm] + Acetate [periplasm] ⇌ Sodium [cytosol] + Acetate [cytosol]
   Genes: BP2478
   Note: MetaNetX (MNX) Equation: MNXR464

33. Adenine transport via proton symport (reversible) (periplasm) (R_ADEt2rpp)
   H+ [periplasm] + Adenine [periplasm] ⇌ H+ [cytosol] + Adenine [cytosol]
   Genes: BP1715
   Note: MetaNetX (MNX) Equation: MNXR475
BioCyc: META:TRANS-RXN0-447;META:TRANS-RXN-198

34. 2-oxoglutarate reversible transport via symport (periplasm) (R_AKGt2rpp)
   H+ [periplasm] + 2-Oxoglutarate [periplasm] ⇌ H+ [cytosol] + 2-Oxoglutarate [cytosol]
   Genes: BP2549 or BP2855
   Note: MetaNetX (MNX) Equation: MNXR599
BioCyc: META:TRANS-RXN-23

35. L-alanine transport via ABC system (periplasm) (R_ALAabcpp)
   ATP [cytosol] + H2O [cytosol] + L-Alanine [periplasm] → ADP [cytosol] + Phosphate [cytosol] + H+ [cytosol] + L-Alanine [cytosol]
   Genes: (BP0302 and BP3431 and BP3577) or (BP1273 and BP1274 and BP1285) or (BP1273 and BP1274 and BP1276 and BP1285)
   Note: MetaNetX (MNX) Equation: MNXR635

36. D-alanyl-D-alanine (DalaDala) transport via ABC system (periplasm) (R_ALAALAabcpp)
   ATP [cytosol] + H2O [cytosol] + D-Alanyl-D-alanine [periplasm] → ADP [cytosol] + Phosphate [cytosol] + H+ [cytosol] + D-Alanyl-D-alanine [cytosol]
   Genes: (BP2293 and BP2294) or (BP2293 and BP2691 and BP3858) or (BP2293 and BP3458 and BP3858) or (BP2592 and BP2594 and BP3240) or (BP2592 and BP2594 and BP3803) or (BP2592 and BP3240 and BP3803) or (BP2293 and BP2691 and BP3858 and BP3860) or (BP2592 and BP2594 and BP3240 and BP3803)
   Note: MetaNetX (MNX) Equation: MNXR613

37. L-aspartate transport via ABC system (periplasm) (R_ASPabcpp), EC 3.6.3.21
   ATP [cytosol] + H2O [cytosol] + L-Aspartate [periplasm] → ADP [cytosol] + Phosphate [cytosol] + H+ [cytosol] + L-Aspartate [cytosol]
   Genes: (BP0055 and BP0765) or (BP0055 and BP0765 and BP0768) or (BP0055 and BP0056 and BP0765 and BP0768) or (BP3828 and BP3829 and BP3830 and BP3831)
   Note: RHEA: 29039;29040;29041;29042
MetaNetX (MNX) Equation: MNXR872
BioCyc: META:TRANS-RXN0-222

38. Butanesulfonate transport via ABC system (periplasm) (R_BUTSO3abcpp)
   ATP [cytosol] + H2O [cytosol] + Butanesulfonate [periplasm] → ADP [cytosol] + Phosphate [cytosol] + H+ [cytosol] + Butanesulfonate [cytosol]
   Genes: BP0462 or BP0913 or BP0915 or BP2070 or (BP0913 and BP2070) or (BP2070 and BP3853) or (BP2614 and BP2615) or (BP2614 and BP2867) or (BP0915 and BP2615 and BP3674) or (BP1708 and BP1709 and BP3705) or (BP2614 and BP2615 and BP3674) or (BP2614 and BP2867 and BP3674) or (BP2615 and BP3674 and BP3675)
   Note: MetaNetX (MNX) Equation: MNXR55116

39. Butyrate transport via proton symport, reversible (periplasm) (R_BUTt2rpp)
   H+ [periplasm] + Butyrate (n-C4:0) [periplasm] ⇌ H+ [cytosol] + Butyrate (n-C4:0) [cytosol]
   Genes: BP0404 or BP2478
   Note: MetaNetX (MNX) Equation: MNXR983

40. Butyrate transport via sodium symport (periplasm) (R_BUTt4pp)
   Sodium [periplasm] + Butyrate (n-C4:0) [periplasm] → Sodium [cytosol] + Butyrate (n-C4:0) [cytosol]
   Genes: BP2478
   Note: MetaNetX (MNX) Equation: MNXR81828

41. L-Cysteinylglycine (Cys-Gly) transport via ABC system (periplasm) (R_CGLYabcpp)
   ATP [cytosol] + H2O [cytosol] + Cys-Gly [periplasm] → ADP [cytosol] + Phosphate [cytosol] + H+ [cytosol] + Cys-Gly [cytosol]
   Genes: (BP2293 and BP2294) or (BP2293 and BP2691 and BP3858) or (BP2293 and BP3458 and BP3858) or (BP2293 and BP2691 and BP3858 and BP3860)
   Note: MetaNetX (MNX) Equation: MNXR1130

42. Choline transport via proton symport (periplasm) (R_CHLt2pp)
   H+ [periplasm] + Choline [periplasm] → H+ [cytosol] + Choline [cytosol]
   Genes: BP0804 or BP0831
   Note: MetaNetX (MNX) Equation: MNXR1146
BioCyc: META:TRANS-RXN-99

43. CO2 transporter via diffusion (periplasm) (R_CO2tpp)
   CO2 [periplasm] ⇌ CO2 [cytosol]
   Genes: none (spontaneous)
   Note: MetaNetX (MNX) Equation: MNXR1225
BioCyc: META:TRANS-RXN0-545

44. Cobalt transport out via proton antiporter (periplasm) (R_COBALTt4pp)
   H+ [periplasm] + Potassium [periplasm] + Co2+ [cytosol] → H+ [cytosol] + Potassium [cytosol] + Co2+ [periplasm]
   Genes: BP0828
   Note: MetaNetX (MNX) Equation: MNXR82022

45. L-carnitine transport via ABC system (periplasm) (R_CRNabcpp)
   ATP [cytosol] + H2O [cytosol] + L-Carnitine [periplasm] → ADP [cytosol] + Phosphate [cytosol] + H+ [cytosol] + L-Carnitine [cytosol]
   Genes: BP2056 or (BP2056 and BP2057)
   Note: RHEA: 38719;38720;38721;38722
MetaNetX (MNX) Equation: MNXR68589

46. L-carnitine outward transport (H+ antiport) (R_CRNt2rpp)
   H+ [periplasm] + L-Carnitine [periplasm] ⇌ H+ [cytosol] + L-Carnitine [cytosol]
   Genes: BP2549
   Note: MetaNetX (MNX) Equation: MNXR68591

47. D-carnitine transport via ABC system (periplasm) (R_CRNDabcpp)
   ATP [cytosol] + H2O [cytosol] + D-Carnitine [periplasm] → ADP [cytosol] + Phosphate [cytosol] + H+ [cytosol] + D-Carnitine [cytosol]
   Genes: BP2056 or (BP2056 and BP2057)
   Note: MetaNetX (MNX) Equation: MNXR1285

48. D-carnitine outward transport (H+ antiport) (R_CRNDt2rpp)
   H+ [periplasm] + D-Carnitine [periplasm] ⇌ H+ [cytosol] + D-Carnitine [cytosol]
   Genes: BP2549
   Note: MetaNetX (MNX) Equation: MNXR1286

49. Chromate transport via ABC system (periplasm) (R_CRO4abcpp)
   ATP [cytosol] + H2O [cytosol] + Chromate [periplasm] → ADP [cytosol] + Phosphate [cytosol] + H+ [cytosol] + Chromate [cytosol]
   Genes: BP0966 and BP0969
   Note: MetaNetX (MNX) Equation: MNXR82055

50. Crotonobetaine transport via ABC system (periplasm) (R_CTBTabcpp)
   ATP [cytosol] + H2O [cytosol] + Crotonobetaine [periplasm] → ADP [cytosol] + Phosphate [cytosol] + H+ [cytosol] + Crotonobetaine [cytosol]
   Genes: BP2056 or (BP2056 and BP2057)
   Note: MetaNetX (MNX) Equation: MNXR1315

51. Cronobetaine outward transport (H+ antiport) (R_CTBTt2rpp)
   H+ [periplasm] + Crotonobetaine [periplasm] ⇌ H+ [cytosol] + Crotonobetaine [cytosol]
   Genes: BP2549
   Note: MetaNetX (MNX) Equation: MNXR1316

52. Cyanate transport via proton symport (periplasm) (R_CYNTt2pp)
   H+ [periplasm] + Cyanate [periplasm] → H+ [cytosol] + Cyanate [cytosol]
   Genes: BP2879
   Note: MetaNetX (MNX) Equation: MNXR1329

53. D-alanine transport in via proton symport (periplasm) (R_DALAt2pp)
   H+ [periplasm] + D-Alanine [periplasm] → H+ [cytosol] + D-Alanine [cytosol]
   Note: MetaNetX (MNX) Equation: MNXR1424
BioCyc: META:TRANS-RXN-62A

54. Iron (III) transport via ABC system (GTP) (periplasm) (R_FE3Gabcpp)
   H2O [cytosol] + GTP [cytosol] + Fe3+ [periplasm] → Phosphate [cytosol] + H+ [cytosol] + GDP [cytosol] + Fe3+ [cytosol]
   Genes: BP2430
   Note: MetaNetX (MNX) Equation: MNXR82829

55. Enterochelin transport2 via ABC system periplasm (R_FEENTER2tpp)
   ATP [cytosol] + H2O [cytosol] + Enterochelin [cytosol] → ADP [cytosol] + Phosphate [cytosol] + H+ [cytosol] + Enterochelin [periplasm]
   Genes: BP2138
   Note: MetaNetX (MNX) Equation: MNXR82838

56. Formamide transport (R_FOAMtrpp)
   Formamide [cytosol] ⇌ Formamide [periplasm]
   Note: MetaNetX (MNX) Equation: MNXR30134

57. Formate transport via diffusion (cytoplasm to periplasm) (R_FORtppi)
   Formate [cytosol] → Formate [periplasm]
   Note: MetaNetX (MNX) Equation: MNXR2277
BioCyc: META:TRANS-RXN-1

58. Sn-glycerol-3-phosphocholine transport via ABC system (periplasm) (R_G3PCabcpp)
   ATP [cytosol] + H2O [cytosol] + Sn-Glycero-3-phosphocholine [periplasm] → ADP [cytosol] + Phosphate [cytosol] + H+ [cytosol] + Sn-Glycero-3-phosphocholine [cytosol]
   Genes: (BP1281 and BP1282 and BP1283) or (BP1281 and BP1282 and BP1283 and BP1284)
   Note: MetaNetX (MNX) Equation: MNXR2435

59. Sn-glycerol-3-phosphoethanolamine transport via ABC system (periplasm) (R_G3PEabcpp)
   ATP [cytosol] + H2O [cytosol] + Sn-Glycero-3-phosphoethanolamine [periplasm] → ADP [cytosol] + Phosphate [cytosol] + H+ [cytosol] + Sn-Glycero-3-phosphoethanolamine [cytosol]
   Genes: (BP1281 and BP1282 and BP1283) or (BP1281 and BP1282 and BP1283 and BP1284)
   Note: MetaNetX (MNX) Equation: MNXR2444

60. Sn-glycerol-3-phosphoglycerol transport via ABC system (periplasm) (R_G3PGabcpp)
   ATP [cytosol] + H2O [cytosol] + Glycerophosphoglycerol [periplasm] → ADP [cytosol] + Phosphate [cytosol] + H+ [cytosol] + Glycerophosphoglycerol [cytosol]
   Genes: (BP1281 and BP1282 and BP1283) or (BP1281 and BP1282 and BP1283 and BP1284)
   Note: MetaNetX (MNX) Equation: MNXR2446

61. Sn-glycerol-3-phosphoethanolamine transport via ABC system (periplasm) (R_G3PIabcpp)
   ATP [cytosol] + H2O [cytosol] + Sn-Glycero-3-phospho-1-inositol [periplasm] → ADP [cytosol] + Phosphate [cytosol] + H+ [cytosol] + Sn-Glycero-3-phospho-1-inositol [cytosol]
   Genes: (BP1281 and BP1282 and BP1283) or (BP1281 and BP1282 and BP1283 and BP1284)
   Note: MetaNetX (MNX) Equation: MNXR2448

62. Sn-glycerol-3-phosphoserine transport via ABC system (periplasm) (R_G3PSabcpp)
   ATP [cytosol] + H2O [cytosol] + Glycerophosphoserine [periplasm] → ADP [cytosol] + Phosphate [cytosol] + H+ [cytosol] + Glycerophosphoserine [cytosol]
   Genes: (BP1281 and BP1282 and BP1283) or (BP1281 and BP1282 and BP1283 and BP1284)
   Note: MetaNetX (MNX) Equation: MNXR82938

63. D-galacturonate transport via proton symport, reversible (periplasm) (R_GALURt2rpp)
   H+ [periplasm] + D-Galacturonate [periplasm] ⇌ H+ [cytosol] + D-Galacturonate [cytosol]
   Genes: BP3249
   Note: MetaNetX (MNX) Equation: MNXR55544

64. D-glucose transport via ABC system (periplasm) (R_GLCabcpp), EC 3.6.3.17
   ATP [cytosol] + H2O [cytosol] + D-Glucose [periplasm] → ADP [cytosol] + Phosphate [cytosol] + D-Glucose [cytosol] + H+ [cytosol]
   Genes: BP0122
   Note: MetaNetX (MNX) Equation: MNXR2686

65. D-gluconate transport via proton symport, reversible (periplasm) (R_GLCNt2rpp)
   H+ [periplasm] + D-Gluconate [periplasm] ⇌ H+ [cytosol] + D-Gluconate [cytosol]
   Note: MetaNetX (MNX) Equation: MNXR2667
BioCyc: META:TRANS-RXN0-209

66. D-glucose transport via PEP:Pyr PTS (periplasm) (R_GLCptspp)
   Phosphoenolpyruvate [cytosol] + D-Glucose [periplasm] → Pyruvate [cytosol] + D-Glucose 6-phosphate [cytosol]
   Genes: BP1502
   Note: MetaNetX (MNX) Equation: MNXR69163

67. D-glucuronate transport via proton symport, reversible (periplasm) (R_GLCURt2rpp)
   H+ [periplasm] + D-Glucuronate [periplasm] ⇌ H+ [cytosol] + D-Glucuronate [cytosol]
   Genes: BP3249
   Note: MetaNetX (MNX) Equation: MNXR2684

68. L-glutamine transport via ABC system (periplasm) (R_GLNabcpp), EC 3.6.3.21
   ATP [cytosol] + H2O [cytosol] + L-Glutamine [periplasm] → ADP [cytosol] + Phosphate [cytosol] + H+ [cytosol] + L-Glutamine [cytosol]
   Genes: (BP0302 and BP3431 and BP3577) or (BP1573 and BP1574 and BP1575)
   Note: RHEA: 29895;29896;29897;29898
MetaNetX (MNX) Equation: MNXR2704
BioCyc: META:ABC-12-RXN

69. L-glutamate transport via ABC system (periplasm) (R_GLUabcpp), EC 3.6.3.21
   ATP [cytosol] + H2O [cytosol] + L-Glutamate [periplasm] → ADP [cytosol] + L-Glutamate [cytosol] + Phosphate [cytosol] + H+ [cytosol]
   Genes: (BP0055 and BP0765) or (BP0055 and BP0765 and BP0768) or (BP0055 and BP0056 and BP0765 and BP0768) or (BP3828 and BP3829 and BP3830 and BP3831)
   Note: RHEA: 29035;29036;29037;29038
MetaNetX (MNX) Equation: MNXR39726
BioCyc: META:ABC-13-RXN

70. L-glutamate transport via proton symport, reversible (periplasm) (R_GLUt2rpp)
   H+ [periplasm] + L-Glutamate [periplasm] ⇌ L-Glutamate [cytosol] + H+ [cytosol]
   Genes: BP0597 and BP1488
   Note: MetaNetX (MNX) Equation: MNXR31615

71. Na+/glutamate symport (periplasm) (R_GLUt4pp)
   Sodium [periplasm] + L-Glutamate [periplasm] → L-Glutamate [cytosol] + Sodium [cytosol]
   Genes: BP0402
   Note: MetaNetX (MNX) Equation: MNXR31616

72. Sn-Glycerol 2-phosphate transport via ABC system (periplasm) (R_GLYC2Pabcpp)
   ATP [cytosol] + H2O [cytosol] + Glycerol 2-phosphate [periplasm] → ADP [cytosol] + Phosphate [cytosol] + H+ [cytosol] + Glycerol 2-phosphate [cytosol]
   Genes: (BP1281 and BP1282 and BP1283) or (BP1281 and BP1282 and BP1283 and BP1284)
   Note: RHEA: 34759;34760;34761;34762
MetaNetX (MNX) Equation: MNXR65695

73. Sn-Glycerol 3-phosphate transport via ABC system (periplasm) (R_GLYC3Pabcpp), EC 3.6.3.20
   ATP [cytosol] + H2O [cytosol] + Glycerol 3-phosphate [periplasm] → ADP [cytosol] + Phosphate [cytosol] + H+ [cytosol] + Glycerol 3-phosphate [cytosol]
   Genes: (BP1281 and BP1282 and BP1283) or (BP1281 and BP1282 and BP1283 and BP1284)
   Note: RHEA: 21668;21669;21670;21671
MetaNetX (MNX) Equation: MNXR2750
BioCyc: META:3.6.3.20-RXN;META:ABC-34-RXN

74. Glycerol transport via channel (periplasm) (R_GLYCtpp)
   Glycerol [cytosol] ⇌ Glycerol [periplasm]
   Genes: none (spontaneous)
   Note: MetaNetX (MNX) Equation: MNXR69175
BioCyc: META:TRANS-RXN-131

75. H2O transport via diffusion (periplasm) (R_H2Otpp)
   H2O [periplasm] ⇌ H2O [cytosol]
   Genes: none (spontaneous)
   Note: MetaNetX (MNX) Equation: MNXR2865
BioCyc: META:TRANS-RXN0-547;META:TRANS-RXN-145

76. Hexanoate transport via proton symport, reversible (periplasm) (R_HEXt2rpp)
   H+ [periplasm] + Hexanoate (n-C6:0) [periplasm] ⇌ H+ [cytosol] + Hexanoate (n-C6:0) [cytosol]
   Genes: BP0404
   Note: MetaNetX (MNX) Equation: MNXR2955

77. L-histidine transport via ABC system (periplasm) (R_HISabcpp), EC 3.6.3.21
   ATP [cytosol] + H2O [cytosol] + L-Histidine [periplasm] → ADP [cytosol] + Phosphate [cytosol] + H+ [cytosol] + L-Histidine [cytosol]
   Genes: BP1510 or (BP1507 and BP1510) or (BP0302 and BP3431 and BP3577) or (BP3828 and BP3829 and BP3830 and BP3831)
   Note: RHEA: 29891;29892;29893;29894
MetaNetX (MNX) Equation: MNXR2971
BioCyc: META:ABC-14-RXN

78. L-isoleucine transport via ABC system (periplasm) (R_ILEabcpp)
   ATP [cytosol] + H2O [cytosol] + L-Isoleucine [periplasm] → ADP [cytosol] + Phosphate [cytosol] + H+ [cytosol] + L-Isoleucine [cytosol]
   Genes: (BP1273 and BP1274 and BP1285) or (BP1273 and BP1274 and BP1276 and BP1285) or (BP2745 and BP2746 and BP2747 and BP3718) or (BP3828 and BP3829 and BP3830 and BP3831) or (BP1273 and BP1274 and BP1275 and BP1276 and BP1285) or (BP2089 and BP2090 and BP2743 and BP2744 and BP3719)
   Note: RHEA: 29819;29820;29821;29822
MetaNetX (MNX) Equation: MNXR3094
BioCyc: META:ABC-15-RXN

79. KDO(2)-lipid IV A transport via ABC system (periplasm) (R_K2L4Aabcpp)
   ATP [cytosol] + H2O [cytosol] + KDO(2)-lipid IV(A) [cytosol] → ADP [cytosol] + Phosphate [cytosol] + H+ [cytosol] + KDO(2)-lipid IV(A) [periplasm]
   Genes: BP0872 or BP2321
   Note: RHEA: 35247;35248;35249;35250
MetaNetX (MNX) Equation: MNXR3143

80. Lactose transport via proton aniport (periplasm) (R_LCTSt3ipp)
   H+ [periplasm] + Lactose [cytosol] → H+ [cytosol] + Lactose [periplasm]
   Genes: BP0290
   Note: MetaNetX (MNX) Equation: MNXR3208

81. L-leucine transport via ABC system (periplasm) (R_LEUabcpp)
   ATP [cytosol] + H2O [cytosol] + L-Leucine [periplasm] → ADP [cytosol] + Phosphate [cytosol] + H+ [cytosol] + L-Leucine [cytosol]
   Genes: (BP0302 and BP3431 and BP3577) or (BP1273 and BP1274 and BP1285) or (BP1273 and BP1274 and BP2747) or (BP1273 and BP1274 and BP1275 and BP1276) or (BP1273 and BP1274 and BP1276 and BP1277) or (BP1273 and BP1274 and BP1276 and BP1285) or (BP1273 and BP1274 and BP1276 and BP2747) or (BP2745 and BP2746 and BP2747 and BP3718) or (BP3828 and BP3829 and BP3830 and BP3831) or (BP1273 and BP1274 and BP1275 and BP1276 and BP1285) or (BP2089 and BP2090 and BP2743 and BP2744 and BP3719)
   Note: RHEA: 29807;29808;29809;29810
MetaNetX (MNX) Equation: MNXR3222
BioCyc: META:ABC-35-RXN